# Folate biosynthesis - Staphylococcus aureus subsp. aureus ECT-R 2 (MSSA)
KEGG pathway suc00790
Organism: Staphylococcus aureus subsp. aureus ECT-R 2 (MSSA) (Prokaryotes > Bacteria > Bacilli > Staphylococcus)
Genes are placed on KEGG's reference pathway by orthology. The organism may not use every step.
Class: Metabolism > Metabolism of cofactors and vitamins

Tetrahydrofolate biosynthesis, GTP => THF (module M00126, complete in this genome):
1) GTP => Formamidopyrimidine nucleoside triphosphate. GTP + H2O <=> Formamidopyrimidine nucleoside triphosphate (R00428, EC 3.5.4.16). Catalysed by GTP cyclohydrolase IB: ECTR2_520.
2) Formamidopyrimidine nucleoside triphosphate => 2,5-Diaminopyrimidine nucleoside triphosphate. Formamidopyrimidine nucleoside triphosphate + H2O <=> 2,5-Diaminopyrimidine nucleoside triphosphate + Formate (R05046, EC 3.5.4.16). Catalysed by GTP cyclohydrolase IB: ECTR2_520.
3) 2,5-Diaminopyrimidine nucleoside triphosphate <=> 2,5-Diamino-6-(5'-triphosphoryl-3',4'-trihydroxy-2'-oxopentyl)-amino-4-oxopyrimidine (R05048, EC 3.5.4.16). Catalysed by GTP cyclohydrolase IB: ECTR2_520.
4) 2,5-Diamino-6-(5'-triphosphoryl-3',4'-trihydroxy-2'-oxopentyl)-amino-4-oxopyrimidine => 7,8-Dihydroneopterin 3'-triphosphate. 7,8-Dihydroneopterin 3'-triphosphate + H2O <=> 2,5-Diamino-6-(5'-triphosphoryl-3',4'-trihydroxy-2'-oxopentyl)-amino-4-oxopyrimidine (R04639, EC 3.5.4.16). Catalysed by GTP cyclohydrolase IB: ECTR2_520.
5) 7,8-Dihydroneopterin 3'-triphosphate => Dihydroneopterin phosphate. Reaction R04638. No gene is listed for this step.
6) Dihydroneopterin phosphate => 7,8-Dihydroneopterin. Reaction R04621. No gene is listed for this step.
Alternative to steps 5-6: 7,8-Dihydroneopterin 3'-triphosphate => 7,8-Dihydroneopterin. 7,8-Dihydroneopterin 3'-triphosphate + 3 H2O <=> 7,8-Dihydroneopterin + 3 Orthophosphate (R04620, EC 3.1.3.1). Catalysed by alkaline phosphatase: ECTR2_2481.
7) 7,8-Dihydroneopterin => 6-(Hydroxymethyl)-7,8-dihydropterin. 7,8-Dihydroneopterin <=> Glycolaldehyde + 6-(Hydroxymethyl)-7,8-dihydropterin (R03504, EC 4.1.2.25). Catalysed by 7,8-dihydroneopterin aldolase/epimerase/oxygenase: folB (ECTR2_455).
8) 6-(Hydroxymethyl)-7,8-dihydropterin => 6-Hydroxymethyl-7,8-dihydropterin diphosphate. ATP + 6-(Hydroxymethyl)-7,8-dihydropterin <=> AMP + 6-Hydroxymethyl-7,8-dihydropterin diphosphate (R03503, EC 2.7.6.3). Catalysed by 2-amino-4-hydroxy-6-hydroxymethyldihydropteridine diphosphokinase: folK (ECTR2_456).
9) From the product of step 7: 6-(Hydroxymethyl)-7,8-dihydropterin => Dihydropteroate. 6-(Hydroxymethyl)-7,8-dihydropterin + 4-Aminobenzoate <=> Dihydropteroate + H2O (R03066, EC 2.5.1.15). Catalysed by dihydropteroate synthase: folP (ECTR2_454).
10) From the product of step 8: 6-Hydroxymethyl-7,8-dihydropterin diphosphate => Dihydropteroate. 6-Hydroxymethyl-7,8-dihydropterin diphosphate + 4-Aminobenzoate <=> Diphosphate + Dihydropteroate (R03067, EC 2.5.1.15). Catalysed by dihydropteroate synthase: folP.
11) Dihydropteroate => Dihydrofolate. ATP + Dihydropteroate + L-Glutamate <=> ADP + Orthophosphate + Dihydrofolate (R02237, EC 6.3.2.12, 6.3.2.17). Catalysed by dihydrofolate synthase / folylpolyglutamate synthase: folC (ECTR2_1503).
12) Dihydrofolate <=> Tetrahydrofolate. Tetrahydrofolate + NAD+ <=> Dihydrofolate + NADH + H+ (R00936, EC 1.5.1.3). Catalysed by dihydrofolate reductase: ECTR2_1282. Alternatively: Tetrahydrofolate + NADP+ <=> Dihydrofolate + NADPH + H+ (R00939, EC 1.5.1.3). Catalysed by dihydrofolate reductase: ECTR2_1282.

PreQ1 biosynthesis, GTP => 7-Aminomethyl-7-deazaguanine (module M00988, complete in this genome):
1) GTP => Formamidopyrimidine nucleoside triphosphate. Reaction R00428 (ECTR2_520), as in step 1 of module M00126.
2) Formamidopyrimidine nucleoside triphosphate => 2,5-Diaminopyrimidine nucleoside triphosphate. Reaction R05046 (ECTR2_520), as in step 2 of module M00126.
3) 2,5-Diaminopyrimidine nucleoside triphosphate => 2,5-Diamino-6-(5'-triphosphoryl-3',4'-trihydroxy-2'-oxopentyl)-amino-4-oxopyrimidine. Reaction R05048 (ECTR2_520), as in step 3 of module M00126.
4) 2,5-Diamino-6-(5'-triphosphoryl-3',4'-trihydroxy-2'-oxopentyl)-amino-4-oxopyrimidine => 7,8-Dihydroneopterin 3'-triphosphate. Reaction R04639 (ECTR2_520), as in step 4 of module M00126.
5) 7,8-Dihydroneopterin 3'-triphosphate => 6-Carboxy-5,6,7,8-tetrahydropterin. 7,8-Dihydroneopterin 3'-triphosphate + H2O <=> 6-Carboxy-5,6,7,8-tetrahydropterin + Acetaldehyde + Triphosphate (R09959, EC 4.1.2.50). Catalysed by 6-pyruvoyltetrahydropterin/6-carboxytetrahydropterin synthase: queD (ECTR2_662).
6) 6-Carboxy-5,6,7,8-tetrahydropterin => 7-Carboxy-7-carbaguanine. 6-Carboxy-5,6,7,8-tetrahydropterin <=> 7-Carboxy-7-carbaguanine + Ammonia (R10002, EC 4.3.99.3). Catalysed by 7-carboxy-7-deazaguanine synthase: queE (ECTR2_661).
7) 7-Carboxy-7-carbaguanine => 7-Cyano-7-carbaguanine. 2 ATP + Ammonia + 7-Carboxy-7-carbaguanine <=> 2 AMP + 2 Diphosphate + 7-Cyano-7-carbaguanine (R09978, EC 6.3.4.20). Catalysed by 7-cyano-7-deazaguanine synthase: ECTR2_663.
8) 7-Cyano-7-carbaguanine => 7-Aminomethyl-7-carbaguanine. 7-Aminomethyl-7-carbaguanine + 2 NADP+ <=> 7-Cyano-7-carbaguanine + 2 NADPH + 2 H+ (R07605, EC 1.7.1.13). Catalysed by 7-cyano-7-deazaguanine reductase: queF (ECTR2_678).

Molybdenum cofactor biosynthesis, GTP => molybdenum cofactor (module M00880, complete in this genome):
1) GTP => (8S)-3',8-Cyclo-7,8-dihydroguanosine 5'-triphosphate. GTP + S-Adenosyl-L-methionine + Reduced acceptor <=> (8S)-3',8-Cyclo-7,8-dihydroguanosine 5'-triphosphate + 5'-Deoxyadenosine + L-Methionine + Acceptor (R09394, EC 4.1.99.22). Catalysed by GTP 3',8-cyclase: moaA (ECTR2_2129).
2) (8S)-3',8-Cyclo-7,8-dihydroguanosine 5'-triphosphate => Precursor Z. (8S)-3',8-Cyclo-7,8-dihydroguanosine 5'-triphosphate + H2O <=> Precursor Z + Diphosphate (R11372, EC 4.6.1.17). Catalysed by cyclic pyranopterin monophosphate synthase: moaC (ECTR2_2135).
3) Precursor Z => Molybdopterin. Precursor Z + 2 Thiocarboxy-[sulfur-carrier protein] <=> Molybdopterin + 2 Sulfur-carrier protein (R09395, EC 2.8.1.12). Catalysed by molybdopterin synthase catalytic subunit: ECTR2_2132.
4) Molybdopterin => Adenylated molybdopterin. ATP + Molybdopterin <=> Diphosphate + Adenylated molybdopterin (R09726, EC 2.7.7.75). Catalysed by molybdopterin adenylyltransferase: ECTR2_2136.
5) Adenylated molybdopterin => Molybdoenzyme molybdenum cofactor. Adenylated molybdopterin + Molybdate <=> Molybdoenzyme molybdenum cofactor + AMP + H2O (R09735, EC 2.10.1.1). Catalysed by molybdopterin molybdotransferase: ECTR2_2134.

Further reactions:
GTP => 2,5-Diamino-6-(5-phospho-D-ribosylamino)pyrimidin-4(3H)-one. GTP + 4 H2O <=> Formate + 2,5-Diamino-6-(5-phospho-D-ribosylamino)pyrimidin-4(3H)-one + 2 Orthophosphate (R00425, EC 3.5.4.25). Catalysed by 3,4-dihydroxy 2-butanone 4-phosphate synthase / GTP cyclohydrolase II: ribB (ECTR2_1606).
7,8-Dihydroneopterin 3'-triphosphate => 6-Pyruvoyltetrahydropterin. 7,8-Dihydroneopterin 3'-triphosphate <=> 6-Pyruvoyltetrahydropterin + Triphosphate (R04286, EC 4.2.3.12). Catalysed by 6-pyruvoyltetrahydropterin/6-carboxytetrahydropterin synthase: queD.
7,8-Dihydroneopterin => 7,8-Dihydroxanthopterin. 7,8-Dihydroneopterin + Oxygen <=> 7,8-Dihydroxanthopterin + Formate + Glycolaldehyde (R11037, EC 1.13.11.81). Catalysed by 7,8-dihydroneopterin aldolase/epimerase/oxygenase: folB.
7,8-Dihydroneopterin <=> 7,8-Dihydromonapterin (R11073, EC 5.1.99.8). Catalysed by 7,8-dihydroneopterin aldolase/epimerase/oxygenase: folB.
Dihydrofolate <=> Folate. Dihydrofolate + NAD+ <=> Folate + NADH + H+ (R02235, EC 1.5.1.3). Catalysed by dihydrofolate reductase: ECTR2_1282.
Folate => Tetrahydrofolate. Tetrahydrofolate + 2 NAD+ <=> Folate + 2 NADH + 2 H+ (R00937, EC 1.5.1.3). Catalysed by dihydrofolate reductase: ECTR2_1282.
Tetrahydrofolate <=> THF-L-glutamate. ATP + Tetrahydrofolate + L-Glutamate <=> ADP + Orthophosphate + THF-L-glutamate (R00942, EC 6.3.2.17). Catalysed by dihydrofolate synthase / folylpolyglutamate synthase: folC.
Folate => Tetrahydrofolate. Tetrahydrofolate + 2 NADP+ <=> Folate + 2 NADPH + 2 H+ (R00940, EC 1.5.1.3). Catalysed by dihydrofolate reductase: ECTR2_1282.
Dihydrofolate <=> Folate. Dihydrofolate + NADP+ <=> Folate + NADPH + H+ (R02236, EC 1.5.1.3). Catalysed by dihydrofolate reductase: ECTR2_1282.
7,8-Dihydrobiopterin => Tetrahydrobiopterin. Tetrahydrobiopterin + NADP+ <=> 7,8-Dihydrobiopterin + NADPH + H+ (R11765, EC 1.5.1.3). Catalysed by dihydrofolate reductase: ECTR2_1282.
Molybdoenzyme molybdenum cofactor => Guanylyl molybdenum cofactor. Molybdoenzyme molybdenum cofactor + GTP <=> Guanylyl molybdenum cofactor + Diphosphate (R11581, EC 2.7.7.77). Catalysed by molybdenum cofactor guanylyltransferase: ECTR2_2130.
Chorismate => 4-Amino-4-deoxychorismate. Chorismate + L-Glutamine <=> 4-Amino-4-deoxychorismate + L-Glutamate (R01716, EC 2.6.1.85). Catalysed by para-aminobenzoate synthetase component II: ECTR2_664; para-aminobenzoate synthetase component I: ECTR2_665.
4-Amino-4-deoxychorismate => 4-Aminobenzoate. 4-Amino-4-deoxychorismate <=> 4-Aminobenzoate + Pyruvate (R05553, EC 4.1.3.38). Catalysed by 4-amino-4-deoxychorismate lyase: ECTR2_666.
THF-polyglutamate <=> THF-polyglutamate. ATP + THF-polyglutamate(n) + L-Glutamate <=> ADP + Orthophosphate + THF-polyglutamate(n+1) (R04241, EC 6.3.2.17). Catalysed by dihydrofolate synthase / folylpolyglutamate synthase: folC.

Modules complete in this genome:
Tetrahydrofolate biosynthesis, GTP => THF (M00126)
Molybdenum cofactor biosynthesis, GTP => molybdenum cofactor (M00880)
PreQ1 biosynthesis, GTP => 7-Aminomethyl-7-deazaguanine (M00988)
